One subsystem of SRR9220676.asm1 (Gibbons-Lab/2021_microbiome_course_data), a genome-scale metabolic model of an organism or community that the file does not name: 12 reactions and 17 genes.
The model file names no subsystems; reactions are grouped by the subsystem or pathway that their identifiers have in BiGG, VMH, KEGG or MetaCyc, so a group may be only a fragment of its pathway.

- L-Alanine + Glyoxylate ⇌ Glycine + Pyruvate in the cytosol. Alanine glyoxylate aminotransferase  irreversible (EC 2.6.1.44), encoded by k141_105_11. Rhea 24248, 24249; KEGG R00369; MetaNetX MNXR95618.
- Acetyl-CoA + Glycine ⇌ L-2-Amino-3-oxobutanoate + CoA in the cytosol. Glycine C-acetyltransferase (EC 2.3.1.29, 2.3.1.37), no gene assigned. Rhea 20736, 20737; KEGG R00371; MetaNetX MNXR100313.
- (S)-2-Hydroxyglutarate + NAD+ ⇌ 2-Oxoglutarate + H+ + NADH in the cytosol. (S)-alpha-hydroxyglutarate dehydrogenase (EC 1.1.1.272, 1.1.1.399), encoded by k141_123_210. MetaNetX MNXR95630.
- ATP + (R)-Glycerate → D-Glycerate 2-phosphate + ADP + H+ in the cytosol. Glycerate kinase (EC 2.7.1.165, 2.7.1.31), encoded by k141_111_139. Rhea 27377, 27378; KEGG R08572; MetaNetX MNXR100329.
- L-Aspartate 4-semialdehyde + H+ + NADH → L-Homoserine + NAD+ in the cytosol. Homoserine dehydrogenase  NADH   irreversible (EC 1.1.1.3), encoded by k141_102_77. Rhea 15757, 15758; KEGG R01773; MetaNetX MNXR100735.
- 3-Phospho-D-glycerate + NAD+ → 3-Phosphohydroxypyruvate + H+ + NADH in the cytosol. Phosphoglycerate dehydrogenase (EC 1.1.1.95), encoded by k141_123_210 or k141_51_4 or k141_87_147. Rhea 12641, 12642; KEGG R01513; MetaNetX MNXR102527.
- 3-Phosphohydroxypyruvate + L-Glutamate → 2-Oxoglutarate + O-Phospho-L-serine in the cytosol. Phosphoserine transaminase (EC 2.6.1.52), encoded by k141_123_209. Rhea 14329, 14330; KEGG R04173; MetaNetX MNXR103225.
- H2O + O-Phospho-L-serine → Phosphate + L-Serine in the cytosol. Phosphoserine phosphatase (L-serine) (EC 3.1.3.3), encoded by k141_105_201 or k141_115_1 or k141_123_317. Rhea 21208, 21209; KEGG R00582; MetaNetX MNXR103260.
- L-Serine → Ammonium + Pyruvate in the cytosol. L-serine deaminase (EC 4.3.1.15, 4.3.1.17, 4.3.1.19), encoded by k141_117_27 or k141_123_343 or (k141_117_27 and k141_117_28). Rhea 19169, 19170; KEGG R00220, R00223; MetaNetX MNXR104339.
- H2O + O2 + Sarcosine → Formaldehyde + Glycine + Hydrogen peroxide in the cytosol. Sarcosine oxidase (EC 1.5.3.1), encoded by k141_123_299. Rhea 13313, 13314; KEGG R00610; MetaNetX MNXR104272.
- D-Serine → Ammonium + Pyruvate in the cytosol. D-serine deaminase (EC 4.3.1.18), encoded by k141_117_27. Rhea 13977, 13978; KEGG R00221; MetaNetX MNXR104338.
- NAD+ + L-Threonine → L-2-Amino-3-oxobutanoate + H+ + NADH in the cytosol. L-threonine dehydrogenase (EC 1.1.1.103), encoded by k141_105_87 or k141_87_140 or k141_87_46. Rhea 13161, 13162; KEGG R01465; MetaNetX MNXR103402.

Genes: k141_105_11, k141_123_210, k141_111_139, k141_102_77, k141_51_4, k141_87_147, k141_123_209, k141_105_201, k141_115_1, k141_123_317, k141_123_299, k141_117_27, k141_123_343, k141_117_28, k141_105_87, k141_87_140, k141_87_46

Subsystem: Glycine and Serine Metabolism